Pathway: Lysine biosynthesis - Rickettsia rickettsii Hauke
KEGG pathway rrh00300
Organism: Rickettsia rickettsii Hauke (Prokaryotes > Bacteria > Alphaproteobacteria > Rickettsia)
The steps and any description are KEGG's general ones. This genome's genes are matched to them by orthology.
Class: Metabolism > Amino acid metabolism

Lysine biosynthesis, succinyl-DAP pathway, aspartate => lysine (module M00016, partly present):
1) L-Aspartate => 4-Phospho-L-aspartate. ATP + L-Aspartate <=> ADP + 4-Phospho-L-aspartate (R00480, EC 2.7.2.4). Catalysed by aspartate kinase: RPM_06425.
2) 4-Phospho-L-aspartate => L-Aspartate 4-semialdehyde. L-Aspartate 4-semialdehyde + Orthophosphate + NADP+ <=> 4-Phospho-L-aspartate + NADPH + H+ (R02291, EC 1.2.1.11). Catalysed by aspartate-semialdehyde dehydrogenase: RPM_02400.
3) L-Aspartate 4-semialdehyde => (2S,4S)-4-Hydroxy-2,3,4,5-tetrahydrodipicolinate. L-Aspartate 4-semialdehyde + Pyruvate <=> (2S,4S)-4-Hydroxy-2,3,4,5-tetrahydrodipicolinate + H2O (R10147, EC 4.3.3.7). Catalysed by 4-hydroxy-tetrahydrodipicolinate synthase: RPM_03320.
4) (2S,4S)-4-Hydroxy-2,3,4,5-tetrahydrodipicolinate => 2,3,4,5-Tetrahydrodipicolinate. 2,3,4,5-Tetrahydrodipicolinate + NAD+ + H2O <=> (2S,4S)-4-Hydroxy-2,3,4,5-tetrahydrodipicolinate + NADH + H+ (R04198, EC 1.17.1.8). Catalysed by 4-hydroxy-tetrahydrodipicolinate reductase: RPM_01075. Alternatively: 2,3,4,5-Tetrahydrodipicolinate + NADP+ + H2O <=> (2S,4S)-4-Hydroxy-2,3,4,5-tetrahydrodipicolinate + NADPH + H+ (R04199, EC 1.17.1.8). Catalysed by 4-hydroxy-tetrahydrodipicolinate reductase: RPM_01075.
5) 2,3,4,5-Tetrahydrodipicolinate => N-Succinyl-2-L-amino-6-oxoheptanedioate. Succinyl-CoA + 2,3,4,5-Tetrahydrodipicolinate + H2O <=> CoA + N-Succinyl-2-L-amino-6-oxoheptanedioate (R04365, EC 2.3.1.117). Catalysed by 2,3,4,5-tetrahydropyridine-2,6-dicarboxylate N-succinyltransferase: dapD (RPM_01380).
6) N-Succinyl-2-L-amino-6-oxoheptanedioate <=> N-Succinyl-LL-2,6-diaminoheptanedioate. Reaction R04475. No gene is listed for this step.
7) N-Succinyl-LL-2,6-diaminoheptanedioate => LL-2,6-Diaminoheptanedioate. N-Succinyl-LL-2,6-diaminoheptanedioate + H2O <=> Succinate + LL-2,6-Diaminoheptanedioate (R02734, EC 3.5.1.18). Catalysed by succinyl-diaminopimelate desuccinylase: RPM_07425.
8) LL-2,6-Diaminoheptanedioate <=> meso-2,6-Diaminoheptanedioate (R02735, EC 5.1.1.7). Catalysed by diaminopimelate epimerase: dapF (RPM_03235).
9) meso-2,6-Diaminoheptanedioate => L-Lysine. Reaction R00451. No gene is listed for this step.

Further reactions:
- meso-2,6-Diaminoheptanedioate => UDP-N-acetylmuramoyl-L-alanyl-gamma-D-glutamyl-meso-2,6-diaminopimelate. ATP + UDP-N-acetylmuramoyl-L-alanyl-D-glutamate + meso-2,6-Diaminoheptanedioate <=> ADP + Orthophosphate + UDP-N-acetylmuramoyl-L-alanyl-gamma-D-glutamyl-meso-2,6-diaminopimelate (R02788, EC 6.3.2.13). Catalysed by UDP-N-acetylmuramoyl-L-alanyl-D-glutamate--2,6-diaminopimelate ligase: murE (RPM_05060).
- UDP-N-acetylmuramoyl-L-alanyl-gamma-D-glutamyl-meso-2,6-diaminopimelate => UDP-N-acetylmuramoyl-L-alanyl-D-glutamyl-6-carboxy-L-lysyl-D-alanyl-D-alanine. ATP + UDP-N-acetylmuramoyl-L-alanyl-gamma-D-glutamyl-meso-2,6-diaminopimelate + D-Alanyl-D-alanine <=> ADP + Orthophosphate + UDP-N-acetylmuramoyl-L-alanyl-D-glutamyl-6-carboxy-L-lysyl-D-alanyl-D-alanine (R04617, EC 6.3.2.10). Catalysed by UDP-N-acetylmuramoyl-tripeptide--D-alanyl-D-alanine ligase: RPM_05055.
